NAD Metabolism in an organism or community that the file does not name
Subsystem of SRR9205656.asm1 (Gibbons-Lab/2021_microbiome_course_data), a genome-scale metabolic model of an organism or community that the file does not name. It holds 5 reactions and 3 genes.
The model file names no subsystems; reactions are grouped by the subsystem or pathway that their identifiers have in BiGG, VMH, KEGG or MetaCyc, so a group may be only a fragment of its pathway.

- ATP + Deamino-NAD+ + L-Glutamine + H2O → AMP + L-Glutamate + H+ + NAD+ + Diphosphate in the cytosol. Nicotinate-mononucleotide adenylyltransferase (EC 6.3.5.1), encoded by k141_88_59. Rhea 24384, 24385; KEGG R00257; MetaNetX MNXR97678.
- H2O + NMN → Phosphate + N Ribosylnicotinamide in the cytosol. Nicotinamide ribonucleotide phosphohydrolase (EC 3.1.3.-, 3.1.3.5), encoded by k141_74_111. Rhea 30815, 30816; KEGG R02323; MetaNetX MNXR101970.
- Phosphate + N Ribosylnicotinamide ⇌ H+ + Nicotinamide + Alpha-D-Ribose 1-phosphate in the cytosol. Purine nucleoside phosphorylase (EC 2.4.2.1), encoded by k141_80_10. KEGG R02294; MetaNetX MNXR103048.
- H+ + Nicotinate + Alpha-D-Ribose 1-phosphate → Nicotinate D-ribonucleoside + Phosphate in the cytosol. Nucleotide phosphatase (EC 2.4.2.1), encoded by k141_80_10. KEGG R02295; MetaNetX MNXR102011.
- H2O + Nicotinate D-ribonucleotide → Nicotinate D-ribonucleoside + Phosphate in the cytosol. 5'-nucleotidase (EC 3.1.3.-, 3.1.3.5), encoded by k141_74_111. Rhea 30935, 30936; KEGG R03346; MetaNetX MNXR102027.

Genes: k141_88_59, k141_74_111, k141_80_10